Fatty acid elongation in Jonesia denitrificans DSM 20603
Subsystem of KBase model GCF_000024065.1, a genome-scale metabolic model of Jonesia denitrificans DSM 20603. It holds 18 reactions and 3 genes.
The model file names no subsystems; reactions are grouped by the subsystem or pathway that their identifiers have in BiGG, VMH, KEGG or MetaCyc, so a group may be only a fragment of its pathway.

- NAD + (S)-3-Hydroxyhexadecanoyl-CoA <=> NADH + H+ + 3-Oxopalmitoyl-CoA in the cytosol. (S)-3-Hydroxyhexadecanoyl-CoA:NAD+ oxidoreductase (EC 1.1.1.211, 1.1.1.35), encoded by JDEN_RS07035. KEGG R04737.
- Acetyl-CoA + Myristoyl-CoA <=> CoA + 3-Oxopalmitoyl-CoA in the cytosol. myristoyl-CoA:acetylCoA C-myristoyltransferase (EC 2.3.1.155, 2.3.1.16), encoded by JDEN_RS11915 and JDEN_RS07030. KEGG R03991.
- Acetyl-CoA + Hexanoyl-CoA <=> CoA + 3-Oxooctanoyl-CoA in the cytosol. Hexanoyl-CoA:acetyl-CoA C-acyltransferase (EC 2.3.1.16), encoded by JDEN_RS11915 and JDEN_RS07030. KEGG R04747.
- NAD + (S)-Hydroxyoctanoyl-CoA <=> NADH + H+ + 3-Oxooctanoyl-CoA in the cytosol. (S)-Hydroxyoctanoyl-CoA:NAD+ oxidoreductase (EC 1.1.1.211, 1.1.1.35), encoded by JDEN_RS07035. KEGG R04745.
- (S)-Hydroxydecanoyl-CoA <=> H2O + (2E)-Decenoyl-CoA in the cytosol. (S)-Hydroxydecanoyl-CoA hydro-lyase (EC 4.2.1.17, 4.2.1.74), encoded by JDEN_RS07035. KEGG R04744.
- (S)-3-Hydroxydodecanoyl-CoA <=> H2O + (2E)-Dodecenoyl-CoA in the cytosol. (S)-3-Hydroxydodecanoyl-CoA hydro-lyase (EC 4.2.1.17, 4.2.1.74), encoded by JDEN_RS07035. KEGG R04170.
- NAD + (S)-3-Hydroxytetradecanoyl-CoA <=> NADH + H+ + 3-Oxotetradecanoyl-CoA in the cytosol. (S)-3-Hydroxytetradecanoyl-CoA:NAD+ oxidoreductase (EC 1.1.1.211, 1.1.1.35), encoded by JDEN_RS07035. KEGG R04739.
- Acetyl-CoA + Lauroyl-CoA <=> CoA + 3-Oxotetradecanoyl-CoA in the cytosol. Lauroyl-CoA:acetyl-CoA C-acyltransferase (EC 2.3.1.16), encoded by JDEN_RS11915 and JDEN_RS07030. KEGG R03858.
- (S)-3-Hydroxyhexadecanoyl-CoA <=> H2O + (2E)-Hexadecenoyl-CoA in the cytosol. (S)-3-Hydroxyhexadecanoyl-CoA hydro-lyase (EC 4.2.1.17, 4.2.1.74), encoded by JDEN_RS07035. KEGG R04738.
- NAD + (S)-Hydroxydecanoyl-CoA <=> NADH + H+ + 3-Oxodecanoyl-CoA in the cytosol. (S)-Hydroxydecanoyl-CoA:NAD+ oxidoreductase (EC 1.1.1.211, 1.1.1.35), encoded by JDEN_RS07035. KEGG R04743.
- Acetyl-CoA + Octanoyl-CoA <=> CoA + 3-Oxodecanoyl-CoA in the cytosol. Octanoyl-CoA:acetyl-CoA C-acyltransferase (EC 2.3.1.16), encoded by JDEN_RS11915 and JDEN_RS07030. KEGG R03778.
- (S)-Hydroxyoctanoyl-CoA <=> H2O + (2E)-Octenoyl-CoA in the cytosol. (S)-Hydroxyoctanoyl-CoA hydro-lyase (EC 4.2.1.17, 4.2.1.74), encoded by JDEN_RS07035. KEGG R04746.
- Acetyl-CoA + Decanoyl-CoA <=> CoA + 3-Oxododecanoyl-CoA in the cytosol. Decanoyl-CoA:acetyl-CoA C-acyltransferase (EC 2.3.1.16), encoded by JDEN_RS11915 and JDEN_RS07030. KEGG R04742.
- NAD + (S)-3-Hydroxydodecanoyl-CoA <=> NADH + H+ + 3-Oxododecanoyl-CoA in the cytosol. (S)-3-Hydroxydodecanoyl-CoA:NAD+ oxidoreductase (EC 1.1.1.211, 1.1.1.35), encoded by JDEN_RS07035. KEGG R04741.
- NAD + (S)-Hydroxyhexanoyl-CoA <=> NADH + H+ + 3-Oxohexanoyl-CoA in the cytosol. (S)-Hydroxyhexanoyl-CoA:NAD+ oxidoreductase (EC 1.1.1.211, 1.1.1.35), encoded by JDEN_RS07035. KEGG R04748.
- Acetyl-CoA + Butyryl-CoA <=> CoA + 3-Oxohexanoyl-CoA in the cytosol. butanoyl-CoA:acetyl-CoA C-butanoyltransferase (EC 2.3.1.16, 2.3.1.9), encoded by (JDEN_RS11915 and JDEN_RS07030) or JDEN_RS11915. KEGG R01177.
- (S)-3-Hydroxytetradecanoyl-CoA <=> H2O + (2E)-Tetradecenoyl-CoA in the cytosol. (S)-3-Hydroxytetradecanoyl-CoA hydro-lyase (EC 4.2.1.17, 4.2.1.74), encoded by JDEN_RS07035. KEGG R04740.
- (S)-Hydroxyhexanoyl-CoA => H2O + (2E)-Hexenoyl-CoA in the cytosol. (S)-Hydroxyhexanoyl-CoA hydro-lyase (EC 4.2.1.-, 4.2.1.17, 4.2.1.74), no gene assigned. KEGG R04749.